One subsystem of SRR9220043.asm1 (Gibbons-Lab/2021_microbiome_course_data), a genome-scale metabolic model of an organism or community that the file does not name: 7 reactions and 1 gene.
The model file names no subsystems; reactions are grouped by the subsystem or pathway that their identifiers have in BiGG, VMH, KEGG or MetaCyc, so a group may be only a fragment of its pathway.

- 4 Oxopentanoate + ATP + CoA → 4 Oxopentanoyl CoA + AMP + Diphosphate in the cytosol. Levulinate CoA ligase, no gene assigned.
- 4 Oxopentanoyl CoA + H+ + NADH → 4 Hydroxypentanoyl CoA + NAD+ in the cytosol. 4 Oxopentanoyl CoA 4 dehydrogenase (NAD), encoded by k141_14_140.
- 4 Hydroxypentanoyl CoA + ATP → 4 Phosphooxypentanoyl CoA + ADP + H+ in the cytosol. 4 Hydroxypentanoyl CoA kinase, no gene assigned.
- 4 Phosphooxypentanoyl CoA → 3 Pentenoyl CoA + Phosphate in the cytosol. 4 (Phosphooxy pentanoyl CoA mutase, no gene assigned.
- 3 Pentenoyl CoA ⇌ 2 Pentenoyl CoA in the cytosol. 4 (Phosphooxy pentanoyl CoA mutase, no gene assigned.
- 2 Pentenoyl CoA + H2O → 3-Hydroxypentoyl-CoA in the cytosol. 4 (Phosphooxy pentanoyl CoA mutase, no gene assigned.
- 4 Oxopentanoyl CoA + H+ + NADPH → 4 Hydroxypentanoyl CoA + NADP+ in the cytosol. 4 Oxopentanoyl CoA 4 dehydrogenase (NADP), encoded by k141_14_140.

Subsystem: Alternate Carbon, Levulinate Metabolism